1111069.0 (lanl/friendlyNets): Phenylalanine metabolism
Organism: Thermus sp. CCB_US3_UF1
6 reactions and 11 genes.
The model file names no subsystems; reactions are grouped by the subsystem or pathway that their identifiers have in BiGG, VMH, KEGG or MetaCyc, so a group may be only a fragment of its pathway.

1. acetaldehyde:NAD+ oxidoreductase (CoA-acetylating), EC 1.2.1.10
   Acetaldehyde + NAD + CoA <=> NADH + Acetyl-CoA + H+  (cytosol)
   Genes: AEV16814.1 or AEV15214.1

2. Phenylacetate:CoA ligase, EC 6.2.1.30
   PACT + ATP + CoA => Phenylacetyl-CoA + PPi + AMP + 2 H+  (cytosol)
   Genes: AEV16278.1

3. phenylacetyl-CoA:oxygen oxidoreductase (1,2-epoxidizing), EC 1.14.13.149
   NADPH + O2 + H+ + Phenylacetyl-CoA => 2-(1,2-Epoxy-1,2-dihydrophenyl)acetyl-CoA + H2O + NADP  (cytosol)
   Genes: AEV16270.1 or AEV16269.1 or AEV16272.1

4. 4-hydroxy-2-oxopentanoate pyruvate-lyase (acetaldehyde-forming), EC 4.1.3.39
   Pyruvate + Acetaldehyde <=> 4-Hydroxy-2-oxovalerate  (cytosol)
   Genes: AEV16348.1

5. L-Phenylalanine:2-oxoglutarate aminotransferase, EC 2.6.1.1, 2.6.1.5, 2.6.1.57
   2-Oxoglutarate + L-Phenylalanine <=> L-Glutamate + Phenylpyruvate  (cytosol)
   Genes: AEV17243.1 or AEV16163.1 or AEV15813.1

6. Phenylpyruvate:oxygen oxidoreductase (hydroxylating,decarboxylating), EC 1.13.11.27
   Phenylpyruvate + O2 => 2-Hydroxyphenylacetate + CO2  (cytosol)
   Genes: AEV16365.1

Genes: AEV16814.1, AEV15214.1, AEV16365.1, AEV16278.1, AEV16348.1, AEV17243.1, AEV16163.1, AEV15813.1, AEV16270.1, AEV16269.1, AEV16272.1